Lactobacillus salivarius strain KLF005 (Tjmoutinho/Lactobacillus): Cysteine and methionine metabolism
Organism: Ligilactobacillus salivarius
12 reactions and 12 genes.
The model file names no subsystems; reactions are grouped by the subsystem or pathway that their identifiers have in BiGG, VMH, KEGG or MetaCyc, so a group may be only a fragment of its pathway.

1. Methylthioadenosine methylthioribohydrolase (rxn01021_c), EC 3.2.2.16, 3.2.2.9
   H2O + 5-Methylthioadenosine <-> Adenine + 5-Methylthio-D-ribose  (cytosol)
   Genes: 1624__SBML_DOTYSBML_DOT__peg_._529 and 1624__SBML_DOTYSBML_DOT__peg_._529

2. S-Adenosyl-L-homocysteine homocysteinylribohydrolase (rxn00143_c), EC 3.2.2.9
   H2O + S-Adenosyl-homocysteine <-> Adenine + S-Ribosylhomocysteine  (cytosol)
   Genes: 1624__SBML_DOTYSBML_DOT__peg_._529 and 1624__SBML_DOTYSBML_DOT__peg_._529

3. O-acetyl-L-homoserine acetate-lyase (L-homocysteine forming) (rxn06078_c)
   H2S2O3 + O-Acetyl-L-homoserine + trdrd -> Acetate + H+ + Sulfite + Homocysteine + trdox  (cytosol)
   Genes: 1624__SBML_DOTYSBML_DOT__peg_._1665

4. S-Adenosyl-L-methionine:L-homocysteine S-methyltransferase (rxn00452_c), EC 2.1.1.10
   S-Adenosyl-L-methionine + Homocysteine -> S-Adenosyl-homocysteine + L-Methionine + H+  (cytosol)
   Genes: 1624__SBML_DOTYSBML_DOT__peg_._1631

5. ATP:L-methionine S-adenosyltransferase (rxn00126_c), EC 2.5.1.6
   H2O + ATP + L-Methionine -> Phosphate + PPi + S-Adenosyl-L-methionine + H+  (cytosol)
   Genes: 1624__SBML_DOTYSBML_DOT__peg_._998

6. 2-keto-4-methylthiobutyrate transamination (rxn05108_c), EC 2.6.1.5, 2.6.1.57
   L-Glutamate + 4-methylthio 2-oxobutyrate <-> 2-Oxoglutarate + L-Methionine  (cytosol)
   Genes: 1624__SBML_DOTYSBML_DOT__peg_._1583

7. 3-Mercaptolactate:NAD+ oxidoreductase (rxn02228_c), EC 1.1.1.27
   NAD + 3-Mercaptolactate <-> NADH + H+ + Mercaptopyruvate  (cytosol)
   Genes: 1624__SBML_DOTYSBML_DOT__peg_._1269 or 1624__SBML_DOTYSBML_DOT__peg_._1565 or 1624__SBML_DOTYSBML_DOT__peg_._1932

8. Succinyl-CoA:L-homoserine O-succinyltransferase (rxn01304_c), EC 2.3.1.46
   Succinyl-CoA + L-Homoserine -> CoA + O-Succinyl-L-homoserine  (cytosol)
   Genes: 1624__SBML_DOTYSBML_DOT__peg_._1658 or 1624__SBML_DOTYSBML_DOT__peg_._1666

9. O4-succinyl-L-homoserine:hydrogen sulfide S-(3-amino-3-carboxypropyl)transferase (rxn05957_c), EC 2.5.1.-, 2.5.1.48
   H2S + O-Succinyl-L-homoserine -> Succinate + Homocysteine  (cytosol)
   Genes: 1624__SBML_DOTYSBML_DOT__peg_._1665

10. O3-acetyl-L-serine:hydrogen-sulfide 2-amino-2-carboxyethyltransferase (rxn00649_c), EC 2.5.1.47, 2.5.1.65
   H2S + O-Acetyl-L-serine -> Acetate + L-Cysteine  (cytosol)
   Genes: 1624__SBML_DOTYSBML_DOT__peg_._1659

11. L-Cysteine hydrogen-sulfide-lyase (deaminating; pyruvate-forming) (rxn00566_c), EC 4.1.99.1, 4.4.1.1, 4.4.1.28
   H2O + L-Cysteine -> NH3 + Pyruvate + H+ + H2S  (cytosol)
   Genes: 1624__SBML_DOTYSBML_DOT__peg_._1247

12. O-acetyl-L-homoserine:hydrogen sulfide S-(3-amino-3-carboxypropyl)transferase (rxn00952_c), EC 2.5.1.49, 4.2.99.10
   H2S + O-Acetyl-L-homoserine -> Acetate + Homocysteine  (cytosol)
   Genes: 1624__SBML_DOTYSBML_DOT__peg_._1665

Genes: 1624__SBML_DOTYSBML_DOT__peg_._529, 1624__SBML_DOTYSBML_DOT__peg_._1631, 1624__SBML_DOTYSBML_DOT__peg_._1659, 1624__SBML_DOTYSBML_DOT__peg_._1665, 1624__SBML_DOTYSBML_DOT__peg_._1247, 1624__SBML_DOTYSBML_DOT__peg_._998, 1624__SBML_DOTYSBML_DOT__peg_._1269, 1624__SBML_DOTYSBML_DOT__peg_._1565, 1624__SBML_DOTYSBML_DOT__peg_._1932, 1624__SBML_DOTYSBML_DOT__peg_._1583, 1624__SBML_DOTYSBML_DOT__peg_._1658, 1624__SBML_DOTYSBML_DOT__peg_._1666